A KEGG organism pathway
Organism: Rhizobium sp. Pop5 (Prokaryotes > Bacteria > Alphaproteobacteria > Rhizobium)
Genes are placed on KEGG's reference pathway by orthology. The organism may not use every step.
Only part of this genome's gene assignments is listed here.

## Reactions
  Propanoyl-CoA => (S)-Methylmalonyl-CoA. ATP + Propanoyl-CoA + HCO3- <=> ADP + Orthophosphate + (S)-Methylmalonyl-CoA (R01859, EC 6.4.1.3). Catalysed by acetyl-CoA/propionyl-CoA/long-chain acyl-CoA carboxylase, biotin carboxylase, biotin carboxyl carrier protein: NE852_27500.
  (R)-Methylmalonyl-CoA <=> Succinyl-CoA (R00833, EC 5.4.99.2). Catalysed by methylmalonyl-CoA mutase: scpA (NE852_27445).
  Glycolate + Oxygen <=> Glyoxylate + Hydrogen peroxide (R00475, EC 1.1.3.15). Catalysed by glycolate dehydrogenase FAD-linked subunit: NE852_04720; glycolate dehydrogenase FAD-binding subunit: glcE (NE852_04725).
  Glycine => Ammonia. Glycine + Tetrahydrofolate + NAD+ <=> 5,10-Methylenetetrahydrofolate + Ammonia + CO2 + NADH + H+ (R01221, EC 1.4.1.27). Catalysed by dihydrolipoyl dehydrogenase: lpdA (NE852_09810), lpdA (NE852_20390), lpdA (NE852_26005); glycine cleavage system T protein (aminomethyltransferase): gcvT (NE852_10995); glycine cleavage system H protein: gcvH (NE852_11000).
  Isocitrate => Glyoxylate. Isocitrate <=> Succinate + Glyoxylate (R00479, EC 4.1.3.1). Catalysed by isocitrate/methylisocitrate lyase: aceA (NE852_04210).
  (S)-Malate <=> Oxaloacetate. (S)-Malate + NAD+ <=> Oxaloacetate + NADH + H+ (R00342, EC 1.1.1.37). Catalysed by malate dehydrogenase: mdh (NE852_20445).
  Glycolate => Glyoxylate. Glycolate + Acceptor <=> Glyoxylate + Reduced acceptor (R00476, EC 1.1.99.14). Catalysed by glycolate dehydrogenase FAD-linked subunit: NE852_04720; glycolate dehydrogenase FAD-binding subunit: glcE.
  Hydroxypyruvate <=> 2-Hydroxy-3-oxopropanoate (R01394, EC 5.3.1.22). Catalysed by hydroxypyruvate isomerase: NE852_17680, NE852_32025.
  4-Hydroxy-2-oxoglutarate <=> Pyruvate + Glyoxylate (R00470, EC 4.1.3.42). Catalysed by 2-dehydro-3-deoxyphosphogluconate aldolase / (4S)-4-hydroxy-2-oxoglutarate aldolase: NE852_19140.
  N-Formylderivatives => Formate. N-Formyl-L-glutamate + H2O <=> Formate + L-Glutamate (R00525, EC 3.5.1.68). Catalysed by N-formylglutamate deformylase: hutG (NE852_24225).
  N-Formylderivatives => Formate. 10-Formyltetrahydrofolate + H2O <=> Formate + Tetrahydrofolate (R00944, EC 3.5.1.10). Catalysed by formyltetrahydrofolate deformylase: purU (NE852_22890), purU (NE852_25310).

This pathway is Glyoxylate and dicarboxylate metabolism - Rhizobium sp. Pop5.
KEGG pathway rhip00630
Class: Metabolism > Carbohydrate metabolism

## Modules complete in this genome
  Glyoxylate cycle (M00012)
